One subsystem of AGORA2 Enterococcus saccharolyticus DSM8903, a genome-scale metabolic model of Enterococcus saccharolyticus DSM8903, version 2.01: 15 reactions and 19 genes.

1. aspartate kinase, irreversible
   L-aspartate + ATP => 4-Phospho-L-aspartate + ADP  (cytosol)
   Genes: (g.1031.peg.233 or g.1031.peg.531) or g.1031.peg.866

2. aspartate-semialdehyde dehydrogenase, EC 1.2.1.11
   L-Aspartate 4-semialdehyde + Nicotinamide adenine dinucleotide phosphate + hydrogenphosphate <=> 4-Phospho-L-aspartate + proton + Nicotinamide adenine dinucleotide phosphate - reduced  (cytosol)
   Genes: g.1031.peg.460 or g.1031.peg.460

3. choline dehydrogenase, EC 1.1.1.-, 1.1.1.1
   Choline + Nicotinamide adenine dinucleotide => betaine aldehyde + proton + Nicotinamide adenine dinucleotide - reduced  (cytosol)
   Genes: g.1031.peg.2418 or g.1031.peg.2912 or g.1031.peg.2192 or g.1031.peg.2855 or g.1031.peg.2616

4. glycine cleavage complex, EC 2.1.2.10
   S-Aminomethyldihydrolipoylprotein + 5,6,7,8-Tetrahydrofolate => Dihydrolipolprotein + 5,10-Methylenetetrahydrofolate + Ammonium  (cytosol)
   Genes: (g.1031.peg.767 and unknown gene) or g.1031.peg.1847

5. glycine-cleavage complex, EC 1.8.1.4
   Dihydrolipolprotein + Nicotinamide adenine dinucleotide => proton + Lipoylprotein + Nicotinamide adenine dinucleotide - reduced  (cytosol)
   Genes: (g.1031.peg.767 and unknown gene) or (g.1031.peg.767 and unknown genes

6. Glycine Hydroxymethyltransferase, Reversible, EC 2.1.2.1
   L-serine + 5,6,7,8-Tetrahydrofolate <=> Glycine + Water + 5,10-Methylenetetrahydrofolate  (cytosol)
   Genes: g.1031.peg.1724

7. glycerate dehydrogenase, EC 1.1.1.29
   proton + 3-hydroxypyruvate + Nicotinamide adenine dinucleotide - reduced <=> D-glycerate + Nicotinamide adenine dinucleotide  (cytosol)
   Genes: g.1031.peg.2548 or g.1031.peg.2548 or g.1031.peg.2548

8. Glycerate dehydrogenase (NADP), EC 1.1.1.79, 1.1.1.81
   proton + 3-hydroxypyruvate + Nicotinamide adenine dinucleotide phosphate - reduced <=> D-glycerate + Nicotinamide adenine dinucleotide phosphate  (cytosol)
   Genes: g.1031.peg.2548 or g.1031.peg.2548

9. homoserine dehydrogenase (NADH), EC 1.1.1.3
   L-homoserine + Nicotinamide adenine dinucleotide <=> L-Aspartate 4-semialdehyde + proton + Nicotinamide adenine dinucleotide - reduced  (cytosol)
   Genes: g.1031.peg.465 or g.1031.peg.465

10. homoserine dehydrogenase (NADPH), EC 1.1.1.3
   L-homoserine + Nicotinamide adenine dinucleotide phosphate <=> L-Aspartate 4-semialdehyde + proton + Nicotinamide adenine dinucleotide phosphate - reduced  (cytosol)
   Genes: g.1031.peg.465 or g.1031.peg.465

11. homoserine kinase, EC 2.7.1.39
   ATP + L-homoserine => ADP + proton + O-phosphonato-L-homoserine(2-)  (cytosol)
   Genes: g.1031.peg.110

12. Threonine Synthase, EC 4.2.3.1
   Water + O-phosphonato-L-homoserine(2-) => hydrogenphosphate + L-threonine  (cytosol)
   Genes: g.1031.peg.835

13. L-threonine dehydrogenase, EC 1.1.1.103
   Nicotinamide adenine dinucleotide + L-threonine => L-2-amino-3-oxobutanoic acid + proton + Nicotinamide adenine dinucleotide - reduced  (cytosol)
   Genes: g.1031.peg.2177 or g.1031.peg.2177

14. 3-Phospho-D-glycerateNAD+ 2-oxidoreductase, EC 1.1.1.95
   3-Phospho-D-glycerate + Nicotinamide adenine dinucleotide <=> 3-phosphonatooxypyruvate(3-) + proton + Nicotinamide adenine dinucleotide - reduced  (cytosol)
   Genes: g.1031.peg.162

15. sarcosine oxidase, EC 1.5.3.1
   Water + O2 + Sarcosine => formaldehyde + Glycine + Hydrogen peroxide  (cytosol)
   Genes: g.1031.peg.205 and unknown gene

Genes: g.1031.peg.460, g.1031.peg.233, g.1031.peg.531, g.1031.peg.866, g.1031.peg.2418, g.1031.peg.2912, g.1031.peg.2192, g.1031.peg.2855, g.1031.peg.2616, g.1031.peg.767, g.1031.peg.1847, g.1031.peg.1724, g.1031.peg.2548, g.1031.peg.465, g.1031.peg.110, g.1031.peg.162, g.1031.peg.205, g.1031.peg.2177, g.1031.peg.835

Subsystem: Glycine, serine, alanine, and threonine metabolism